EMBL GEMs Megasphaera elsdenii 14 14: Membrane Lipid Metabolism
Organism: Megasphaera elsdenii 14 14
37 reactions and 12 genes.
The model file names no subsystems; reactions are grouped by the subsystem or pathway that their identifiers have in BiGG, VMH, KEGG or MetaCyc, so a group may be only a fragment of its pathway.

- 3-Oxododecanoyl-CoA + CoA → Acetyl-CoA + Decanoyl-CoA (n-C10:0CoA) in the cytosol. Acetyl-CoA C-acyltransferase (decanoyl-CoA) (r) (EC 2.3.1.9), encoded by WP_014015982.1.
- 2 Acetyl-CoA ⇌ Acetoacetyl-CoA + CoA in the cytosol. Acetyl-CoA C-acetyltransferase (EC 2.3.1.9), encoded by WP_014015981.1 or WP_014015982.1.
- Acetyl-CoA + Butanoyl-CoA ⇌ 3-Oxohexanoyl-CoA + CoA in the cytosol. Acetyl-CoA C-acyltransferase (butanoyl-CoA) (r) (EC 2.3.1.9), encoded by WP_014015981.1 or WP_014015982.1.
- 3-Oxohexanoyl-CoA + H+ + NADH ⇌ (S)-3-Hydroxyhexanoyl-CoA + NAD+ in the cytosol. 3-hydroxyacyl-CoA dehydrogenase (3-oxohexanoyl-CoA) (EC 1.1.1.35), no gene assigned.
- (S)-3-Hydroxyhexanoyl-CoA ⇌ H2O + Trans-Hex-2-enoyl-CoA in the cytosol. 3-hydroxyacyl-CoA dehydratase (3-hydroxyhexanoyl-CoA) (EC 4.2.1.74), encoded by WP_014015429.1 or WP_022496988.1 or WP_022497707.1.
- FAD + Hexanoyl-CoA (n-C6:0CoA) ⇌ FADH2 + Trans-Hex-2-enoyl-CoA in the cytosol. Acyl-CoA dehydrogenase (hexanoyl-CoA) (EC 1.3.99.3), no gene assigned.
- Acetyl-CoA + Hexanoyl-CoA (n-C6:0CoA) ⇌ 3-Oxooctanoyl-CoA + CoA in the cytosol. Acetyl-CoA C-acyltransferase (hexanoyl-CoA) (r) (EC 2.3.1.9), encoded by WP_014015982.1.
- Acetyl-CoA + Octanoyl-CoA (n-C8:0CoA) ⇌ 3-Oxodecanoyl-CoA + CoA in the cytosol. Acetyl-CoA C-acyltransferase (octanoyl-CoA) (r) (EC 2.3.1.9), encoded by WP_014015982.1.
- 3-Oxodecanoyl-CoA + H+ + NADH ⇌ (S)-3-Hydroxydecanoyl-CoA + NAD+ in the cytosol. 3-hydroxyacyl-CoA dehydrogenase (3-oxodecanoyl-CoA) (EC 1.1.1.35), no gene assigned.
- (S)-3-Hydroxydecanoyl-CoA ⇌ Trans-Dec-2-enoyl-CoA + H2O in the cytosol. 3-hydroxyacyl-CoA dehydratase (3-hydroxydecanoyl-CoA) (EC 4.2.1.74), encoded by WP_014015429.1 or WP_022496988.1 or WP_022497707.1.
- Decanoyl-CoA (n-C10:0CoA) + FAD ⇌ Trans-Dec-2-enoyl-CoA + FADH2 in the cytosol. Acyl-CoA dehydrogenase (decanoyl-CoA) (EC 1.3.99.3), no gene assigned.
- Acetyl-CoA + Dodecanoyl-CoA (n-C12:0CoA) ⇌ 3-Oxotetradecanoyl-CoA + CoA in the cytosol. Acetyl-CoA C-acyltransferase (dodecanoyl-CoA) (r) (EC 2.3.1.9), encoded by WP_014015982.1.
- Acetyl-CoA + Tetradecanoyl-CoA (n-C14:0CoA) ⇌ 3-Oxohexadecanoyl-CoA + CoA in the cytosol. Acetyl-CoA C-acyltransferase (tetradecanoyl-CoA) (r) (EC 2.3.1.9), encoded by WP_014015982.1.
- 3-Oxohexadecanoyl-CoA + H+ + NADH ⇌ (S)-3-Hydroxyhexadecanoyl-CoA + NAD+ in the cytosol. 3-hydroxyacyl-CoA dehydrogenase (3-oxohexadecanoyl-CoA) (EC 1.1.1.35), no gene assigned.
- (S)-3-Hydroxyhexadecanoyl-CoA ⇌ H2O + Trans-Hexadec-2-enoyl-CoA in the cytosol. 3-hydroxyacyl-CoA dehydratase (3-hydroxyhexadecanoyl-CoA) (EC 4.2.1.74), encoded by WP_014015429.1 or WP_022496988.1 or WP_022497707.1.
- Hexadecenoyl-CoA (n-C16:1CoA) ⇌ Trans-Hexadec-2-enoyl-CoA in the cytosol. 3-cis-2-trans-enoyl-CoA isomerase (EC 5.3.3.8), encoded by WP_014015429.1 or WP_022496988.1 or WP_022497707.1.
- 3-Oxooctadecanoyl-CoA + CoA ⇌ Acetyl-CoA + Palmitoyl-CoA (n-C16:0CoA) in the cytosol. Acetyl-CoA acyltransferase (hexadecanoyl-CoA), (r), encoded by WP_014015982.1.
- Acetyl-CoA + ATP + Bicarbonate → ADP + H+ + Malonyl-CoA + Phosphate in the cytosol. Acetyl-CoA carboxylase (EC 6.4.1.2), encoded by WP_036203656.1 and WP_054336306.1.
- Acyl carrier protein + Malonyl-CoA ⇌ CoA + Malonyl-[acyl-carrier protein] in the cytosol. Malonyl-CoA-ACP transacylase (EC 2.3.1.86), encoded by WP_036202221.1 or (WP_014015039.1 and WP_036202221.1).
- Acetyl-ACP + H+ + Malonyl-[acyl-carrier protein] → Acyl carrier protein + Acetoacetyl-ACP + CO2 in the cytosol. Beta-ketoacyl-ACP synthase (EC 2.3.1.86), encoded by WP_014015037.1 or WP_014015042.1.
- Acyl carrier protein + Acetyl-CoA ⇌ Acetyl-ACP + CoA in the cytosol. Acetyl-CoA ACP transacylase (EC 2.3.1.86), encoded by WP_014015037.1 or WP_014015042.1 or (WP_014015039.1 and WP_014015042.1).
- Acetyl-CoA + H+ + Malonyl-[acyl-carrier protein] → Acetoacetyl-ACP + CO2 + CoA in the cytosol. Beta-ketoacyl-ACP synthase (2) (EC 2.3.1.180), encoded by WP_014015037.1 or WP_014015042.1.
- H+ + Malonyl-[acyl-carrier protein] → Acetyl-ACP + CO2 in the cytosol. Malonyl-ACP decarboxylase (EC 4.1.1.87), encoded by WP_014015037.1 or WP_014015042.1.
- Butanoyl-CoA + FAD ⇌ Crotonoyl-CoA + FADH2 in the cytosol. Acyl-CoA dehydrogenase (butanoyl-CoA) (EC 1.3.99.3), no gene assigned.
- (S)-3-Hydroxybutanoyl-CoA ⇌ Crotonoyl-CoA + H2O in the cytosol. 3-hydroxyacyl-CoA dehydratase (3-hydroxybutanoyl-CoA) (EC 4.2.1.55), encoded by WP_014015429.1 or WP_022496988.1 or WP_022497707.1.
- FAD + Octanoyl-CoA (n-C8:0CoA) ⇌ FADH2 + Trans-Oct-2-enoyl-CoA in the cytosol. Acyl-CoA dehydrogenase (octanoyl-CoA) (EC 1.3.99.3), no gene assigned.
- (S)-3-Hydroxyoctanoyl-CoA ⇌ H2O + Trans-Oct-2-enoyl-CoA in the cytosol. 3-hydroxyacyl-CoA dehydratase (3-hydroxyoctanoyl-CoA) (EC 4.2.1.74), encoded by WP_014015429.1 or WP_022496988.1 or WP_022497707.1.
- Dodecanoyl-CoA (n-C12:0CoA) + FAD → Trans-Dodec-2-enoyl-CoA + FADH2 in the cytosol. Acyl-CoA dehydrogenase (dodecanoyl-CoA) (EC 1.3.99.3), no gene assigned.
- (S)-3-Hydroxydodecanoyl-CoA ⇌ Trans-Dodec-2-enoyl-CoA + H2O in the cytosol. 3-hydroxyacyl-CoA dehydratase (3-hydroxydodecanoyl-CoA) (EC 4.2.1.74), encoded by WP_014015429.1 or WP_022496988.1 or WP_022497707.1.
- FAD + Tetradecanoyl-CoA (n-C14:0CoA) ⇌ FADH2 + Trans-Tetradec-2-enoyl-CoA in the cytosol. Acyl-CoA dehydrogenase (tetradecanoyl-CoA) (EC 1.3.99.3), no gene assigned.
- Tetradecenoyl-CoA (n-C14:1CoA) ⇌ Trans-Tetradec-2-enoyl-CoA in the cytosol. 3-cis-2-trans-enoyl-CoA isomerase (EC 5.3.3.8), encoded by WP_014015429.1 or WP_022496988.1 or WP_022497707.1.
- (S)-3-Hydroxytetradecanoyl-CoA ⇌ H2O + Trans-Tetradec-2-enoyl-CoA in the cytosol. 3-hydroxyacyl-CoA dehydratase (3-hydroxytetradecanoyl-CoA) (EC 4.2.1.74), encoded by WP_014015429.1 or WP_022496988.1 or WP_022497707.1.
- Octadecenoyl-CoA (n-C18:1CoA) ⇌ Trans-Octadec-2-enoyl-CoA in the cytosol. 3-cis-2-trans-enoyl-CoA isomerase (EC 5.3.3.8), encoded by WP_014015429.1 or WP_022496988.1 or WP_022497707.1.
- (S)-3-Hydroxyoctadecanoyl-CoA ⇌ H2O + Trans-Octadec-2-enoyl-CoA in the cytosol. 3-hydroxyacyl-CoA dehydratase (3-hydroxyoctadecanoyl-CoA) (EC 4.2.1.134), encoded by WP_014015064.1 or WP_014015429.1 or WP_022496988.1 or WP_022497707.1.
- (S)-3-Hydroxyoctanoyl-CoA + NAD+ → 3-Oxooctanoyl-CoA + H+ + NADH in the cytosol. 3-hydroxyacyl-CoA dehydrogenase (3-oxooctanoyl-CoA) (EC 1.1.1.35), no gene assigned.
- 3-Oxododecanoyl-CoA + H+ + NADH ⇌ (S)-3-Hydroxydodecanoyl-CoA + NAD+ in the cytosol. 3-hydroxyacyl-CoA dehydrogenase (3-oxododecanoyl-CoA) (EC 1.1.1.35), no gene assigned.
- (S)-3-Hydroxytetradecanoyl-CoA + NAD+ → 3-Oxotetradecanoyl-CoA + H+ + NADH in the cytosol. 3-hydroxyacyl-CoA dehydrogenase (3-oxotetradecanoyl-CoA) (EC 1.1.1.35), no gene assigned.

Genes: WP_014015981.1, WP_014015982.1, WP_036203656.1, WP_054336306.1, WP_014015037.1, WP_014015042.1, WP_014015039.1, WP_014015429.1, WP_022496988.1, WP_022497707.1, WP_014015064.1, WP_036202221.1